A KEGG organism pathway
Organism: Bacillus cereus Q1 (Prokaryotes > Bacteria > Bacilli > Bacillus)
Projected from a reference pathway through KEGG orthologs, so not all of it need apply to this organism.

## Reaction sequence 1
1) Chorismate <=> Isochorismate (R01717, EC 5.4.4.2). Catalysed by isochorismate synthase: dhbC (BCQ_2295); menaquinone-specific isochorismate synthase: menF (BCQ_4674).
2) Isochorismate => 2-Succinyl-5-enolpyruvyl-6-hydroxy-3-cyclohexene-1-carboxylate. Isochorismate + 2-Oxoglutarate <=> 2-Succinyl-5-enolpyruvyl-6-hydroxy-3-cyclohexene-1-carboxylate + CO2 (R08165, EC 2.2.1.9). Catalysed by 2-succinyl-5-enolpyruvyl-6-hydroxy-3-cyclohexene-1-carboxylate synthase: menD (BCQ_4673).
3) 2-Succinyl-5-enolpyruvyl-6-hydroxy-3-cyclohexene-1-carboxylate => (1R,6R)-6-Hydroxy-2-succinylcyclohexa-2,4-diene-1-carboxylate. 2-Succinyl-5-enolpyruvyl-6-hydroxy-3-cyclohexene-1-carboxylate <=> (1R,6R)-6-Hydroxy-2-succinylcyclohexa-2,4-diene-1-carboxylate + Pyruvate (R08166, EC 4.2.99.20). Catalysed by 2-succinyl-6-hydroxy-2,4-cyclohexadiene-1-carboxylate synthase: BCQ_4672.
4) (1R,6R)-6-Hydroxy-2-succinylcyclohexa-2,4-diene-1-carboxylate => 2-Succinylbenzoate. 2-Succinylbenzoate + H2O <=> (1R,6R)-6-Hydroxy-2-succinylcyclohexa-2,4-diene-1-carboxylate (R04031, EC 4.2.1.113). Catalysed by o-succinylbenzoate synthase: menC (BCQ_4668).
5) 2-Succinylbenzoate => 2-Succinylbenzoyl-CoA. ATP + 2-Succinylbenzoate + CoA <=> AMP + Diphosphate + 2-Succinylbenzoyl-CoA (R04030, EC 6.2.1.26). Catalysed by o-succinylbenzoate---CoA ligase: menE (BCQ_4669).
6) 2-Succinylbenzoyl-CoA <=> 1,4-Dihydroxy-2-naphthoyl-CoA. 2-Succinylbenzoyl-CoA <=> 1,4-Dihydroxy-2-naphthoyl-CoA + H2O (R07263, EC 4.1.3.36). Catalysed by naphthoate synthase: menB (BCQ_4671).
7) 1,4-Dihydroxy-2-naphthoyl-CoA => 1,4-Dihydroxy-2-naphthoate. 1,4-Dihydroxy-2-naphthoyl-CoA + H2O <=> 1,4-Dihydroxy-2-naphthoate + CoA (R07262, EC 3.1.2.28). Catalysed by 1,4-dihydroxy-2-naphthoyl-CoA hydrolase: comA (BCQ_4737).
8) 1,4-Dihydroxy-2-naphthoate + all-trans-Polyprenyl diphosphate => Demethylmenaquinol. all-trans-Polyprenyl diphosphate + 1,4-Dihydroxy-2-naphthoate <=> Demethylmenaquinol + Diphosphate + CO2 (R10757, EC 2.5.1.74). Catalysed by 1,4-dihydroxy-2-naphthoate polyprenyltransferase: menA (BCQ_2986), menA (BCQ_4675).
9) Demethylmenaquinol => Menaquinol. Demethylmenaquinol + S-Adenosyl-L-methionine <=> Menaquinol + S-Adenosyl-L-homocysteine (R09736, EC 2.1.1.163). Catalysed by demethylmenaquinone methyltransferase / 2-methoxy-6-polyprenyl-1,4-benzoquinol methylase: menG (BCQ_1582).

## Further reactions
- 2-Methoxy-6-all-trans-polyprenyl-1,4-benzoquinol => 5-Methoxy-2-methyl-3-(all-trans-polyprenyl)benzene-1,4-diol. S-Adenosyl-L-methionine + 2-Methoxy-6-all-trans-polyprenyl-1,4-benzoquinol <=> S-Adenosyl-L-homocysteine + 5-Methoxy-2-methyl-3-(all-trans-polyprenyl)benzene-1,4-diol (R09737, EC 2.1.1.201). Catalysed by demethylmenaquinone methyltransferase / 2-methoxy-6-polyprenyl-1,4-benzoquinol methylase: menG.
- Phylloquinone => Phylloquinol. Phylloquinone + NADH + H+ <=> Phylloquinol + NAD+ (R03816, EC 1.6.5.2). Catalysed by NAD(P)H dehydrogenase (quinone): BCQ_3108, BCQ_4775.
- Menaquinone => Menaquinol. Menaquinone + H+ + NADH <=> Menaquinol + NAD+ (R02964, EC 1.6.5.2). Catalysed by NAD(P)H dehydrogenase (quinone): BCQ_3108, BCQ_4775.
- 3-(4-Hydroxyphenyl)pyruvate => Homogentisate. 3-(4-Hydroxyphenyl)pyruvate + Oxygen <=> Homogentisate + CO2 (R02521, EC 1.13.11.27). Catalysed by 4-hydroxyphenylpyruvate dioxygenase: hppD (BCQ_0256).
- 2-Polyprenyl-6-methoxy-1,4-benzoquinone + S-Adenosyl-L-methionine <=> 2-Polyprenyl-3-methyl-6-methoxy-1,4-benzoquinone + S-Adenosyl-L-homocysteine (R08774). Catalysed by demethylmenaquinone methyltransferase / 2-methoxy-6-polyprenyl-1,4-benzoquinol methylase: menG.

Name of this pathway: Ubiquinone and other terpenoid-quinone biosynthesis - Bacillus cereus Q1
KEGG pathway bcq00130
Class: Metabolism > Metabolism of cofactors and vitamins

## Modules complete in this genome
- Menaquinone biosynthesis, chorismate (+ polyprenyl-PP) => menaquinol (M00116)
